Escherichia coli K12 SEED model (ModelSEED/ProjectNotebooks): Pyridoxin (Vitamin B6) Biosynthesis
Organism: Escherichia coli K-12
10 reactions and 9 genes.

reaction | equation | compartment | EC | gene rule | PMID
rxn00124: ATP:pyridoxal 5'-phosphotransferase | ATP + Pyridoxal <=> ADP + Pyridoxal phosphate | cytosol | 2.7.1.35 | (peg.1622) or (peg.2386) | -
rxn01331: D-erythrose 4-phosphate:NAD+ oxidoreductase | H2O + NAD + D-Erythrose4-phosphate <=> NADH + 2 H+ + 4-Phosphoerythronate | cytosol | 1.2.1.72 | (peg.1762) or (peg.2878) | -
rxn02939: 4-phospho-D-erythronate:NAD+ 2-oxidoreductase | NAD + 4-Phosphoerythronate <=> NADH + H+ + 2-Oxo-3-hydroxy-4-phosphobutanoate | cytosol | 1.1.1.290 | peg.2294 | -
rxn03445: O-Phospho-4-hydroxy-L-threonine:2-oxoglutarate aminotransferase | 2-Oxoglutarate + 4-(Phosphonooxy)-threonine <=> L-Glutamate + 2-Oxo-3-hydroxy-4-phosphobutanoate | cytosol | 2.6.1.52 | peg.892 | -
rxn01807: ATP:pyridoxal 5'-phosphotransferase | ATP + PM <=> ADP + Pyridoxamine phosphate | cytosol | 2.7.1.35 | (peg.1622) or (peg.2386) | -
rxn00208: Pyridoxamine-5'-phosphate:oxygen oxidoreductase (deaminating) | H2O + O2 + Pyridoxamine phosphate => NH3 + Pyridoxal phosphate + H2O2 | cytosol | 1.4.3.5 | peg.1624 | -
rxn01396: ATP:pyridoxal 5'-phosphotransferase | ATP + Pyridoxol <=> ADP + Pyridoxine phosphate | cytosol | 2.7.1.35 | (peg.1622) or (peg.2386) | -
rxn00209: Pyridoxine 5-phosphate:oxygen oxidoreductase (deaminating) | O2 + Pyridoxine phosphate => Pyridoxal phosphate + H2O2 | cytosol | 1.4.3.5 | peg.1624 | -
rxn04070: pyridoxine 5'-phosphate synthase | 1-deoxy-D-xylulose5-phosphate + 3-Amino-2-oxopropyl phosphate => 2 H2O + Phosphate + 2 H+ + Pyridoxine phosphate | cytosol | 2.6.99.2 | peg.2534 | -
rxn03951: NAD-dependent threonine 4-phosphate dehydrogenase | NAD + 4-(Phosphonooxy)-threonine <=> NADH + H+ + 2-Amino-3-oxo-4-phosphonooxybutyrate | cytosol | 1.1.1.262 | peg.53 | -

Genes: peg.1622, peg.2386, peg.1762, peg.2878, peg.1624, peg.892, peg.2534, peg.53, peg.2294